Pathway: Metabolic pathways - Pseudodesulfovibrio sediminis (part 4 of 6)
KEGG pathway psef01100
Organism: Pseudodesulfovibrio sediminis (Prokaryotes > Bacteria > Thermodesulfobacteriota > Pseudodesulfovibrio)
The steps and any description are KEGG's general ones. This genome's genes are matched to them by orthology.

## Proline metabolism (module M00972, partly present)
4. L-Proline <=> (S)-1-Pyrroline-5-carboxylate. Reaction R01253 (putA), as in step 1 of module M00970.

## Adenine ribonucleotide degradation, AMP => Urate (module M00958, partly present)
1. AMP <=> IMP. Reaction R00181. No gene is listed for this step.
2. IMP <=> Inosine. IMP + H2O <=> Inosine + Orthophosphate (R01126, EC 3.1.3.5). Catalysed by 5'/3'-nucleotidase: surE (PSDVSF_02850).
3. From the substrate of step 1: AMP <=> Adenosine. AMP + H2O <=> Adenosine + Orthophosphate (R00183, EC 3.1.3.5). Catalysed by 5'/3'-nucleotidase: surE.
4. Adenosine <=> Inosine. Adenosine + H2O <=> Inosine + Ammonia (R01560, EC 3.5.4.4). Catalysed by purine-nucleoside/S-methyl-5'-thioadenosine phosphorylase / adenosine deaminase: PSDVSF_19360.
5. Inosine <=> Hypoxanthine. Inosine + Orthophosphate <=> Hypoxanthine + alpha-D-Ribose 1-phosphate (R01863, EC 2.4.2.1). Catalysed by purine-nucleoside phosphorylase: deoD (PSDVSF_01290); purine-nucleoside/S-methyl-5'-thioadenosine phosphorylase / adenosine deaminase: PSDVSF_19360; purine/pyrimidine-nucleoside phosphorylase: PSDVSF_28430.
6. Hypoxanthine <=> Xanthine. Reaction R01768 or R01769. No gene is listed for this step.
7. Xanthine <=> Urate. Reaction R02103 or R02107. No gene is listed for this step.

## Tyrosine biosynthesis, chorismate => HPP => tyrosine (module M00025, partly present)
1. Chorismate <=> Prephenate (R01715, EC 5.4.99.5). Catalysed by chorismate mutase / prephenate dehydratase: PSDVSF_32820.
2. Prephenate <=> 3-(4-Hydroxyphenyl)pyruvate. Prephenate + NAD+ <=> 3-(4-Hydroxyphenyl)pyruvate + CO2 + NADH + H+ (R01728, EC 1.3.1.12). Catalysed by prephenate dehydrogenase: PSDVSF_32800.
3. 3-(4-Hydroxyphenyl)pyruvate <=> L-Tyrosine. L-Tyrosine + 2-Oxoglutarate <=> 3-(4-Hydroxyphenyl)pyruvate + L-Glutamate (R00734, EC 2.6.1.1, 2.6.1.9). Catalysed by aspartate aminotransferase: aspB (PSDVSF_18520); histidinol-phosphate aminotransferase: hisC; aspartate aminotransferase: PSDVSF_17240.

## GABA (gamma-Aminobutyrate) shunt (module M00027, partly present)
1. L-Glutamate <=> 4-Aminobutanoate. Reaction R00261. No gene is listed for this step.
2. 4-Aminobutanoate <=> Succinate semialdehyde. 4-Aminobutanoate + 2-Oxoglutarate <=> Succinate semialdehyde + L-Glutamate (R01648, EC 2.6.1.19). Catalysed by 4-aminobutyrate aminotransferase / (S)-3-amino-2-methylpropionate transaminase / 5-aminovalerate transaminase: gabT (PSDVSF_30070).
3. Succinate semialdehyde <=> Succinate. Succinate semialdehyde + NAD+ + H2O <=> Succinate + NADH + H+ (R00713, EC 1.2.1.16). Catalysed by succinate-semialdehyde dehydrogenase / glutarate-semialdehyde dehydrogenase: PSDVSF_13040. Alternatively: Succinate semialdehyde + NADP+ + H2O <=> Succinate + NADPH + H+ (R00714, EC 1.2.1.16, 1.2.1.79). Catalysed by succinate-semialdehyde dehydrogenase / glutarate-semialdehyde dehydrogenase: PSDVSF_13040.

## C10-C20 isoprenoid biosynthesis, bacteria (module M00364, partly present)
1. Dimethylallyl diphosphate + Isopentenyl diphosphate <=> Geranyl diphosphate. Dimethylallyl diphosphate + Isopentenyl diphosphate <=> Diphosphate + Geranyl diphosphate (R01658, EC 2.5.1.1). Catalysed by geranylgeranyl diphosphate synthase, type II: PSDVSF_16360.
2. Geranyl diphosphate + Isopentenyl diphosphate <=> trans,trans-Farnesyl diphosphate. Geranyl diphosphate + Isopentenyl diphosphate <=> Diphosphate + trans,trans-Farnesyl diphosphate (R02003, EC 2.5.1.10). Catalysed by geranylgeranyl diphosphate synthase, type II: PSDVSF_16360.
3. trans,trans-Farnesyl diphosphate + Isopentenyl diphosphate <=> Geranylgeranyl diphosphate. trans,trans-Farnesyl diphosphate + Isopentenyl diphosphate <=> Diphosphate + Geranylgeranyl diphosphate (R02061, EC 2.5.1.29). Catalysed by geranylgeranyl diphosphate synthase, type II: PSDVSF_16360.

## C1-unit interconversion, prokaryotes (module M00140, partly present)
1. Tetrahydrofolate <=> 5,10-Methylenetetrahydrofolate. 5,10-Methylenetetrahydrofolate + Glycine + H2O <=> Tetrahydrofolate + L-Serine (R00945, EC 2.1.2.1). Catalysed by glycine hydroxymethyltransferase: glyA (PSDVSF_16050).
2. 5,10-Methylenetetrahydrofolate <=> 5,10-Methenyltetrahydrofolate. 5,10-Methylenetetrahydrofolate + NADP+ <=> 5,10-Methenyltetrahydrofolate + NADPH (R01220, EC 1.5.1.5). Catalysed by methylenetetrahydrofolate dehydrogenase (NADP+) / methenyltetrahydrofolate cyclohydrolase: folD (PSDVSF_24590).
3. 5,10-Methenyltetrahydrofolate <=> 10-Formyltetrahydrofolate. 5,10-Methenyltetrahydrofolate + H2O <=> 10-Formyltetrahydrofolate + H+ (R01655, EC 3.5.4.9). Catalysed by methylenetetrahydrofolate dehydrogenase (NADP+) / methenyltetrahydrofolate cyclohydrolase: folD.
4. 10-Formyltetrahydrofolate <=> Tetrahydrofolate. Reaction R00943. No gene is listed for this step.

## Histidine degradation, histidine => N-formiminoglutamate => glutamate (module M00045, partly present)
1. L-Histidine <=> Urocanate. Reaction R01168. No gene is listed for this step.
2. Urocanate <=> 4-Imidazolone-5-propanoate. 4-Imidazolone-5-propanoate <=> Urocanate + H2O (R02914, EC 4.2.1.49). Catalysed by urocanate hydratase: hutU (PSDVSF_30570).
3. 4-Imidazolone-5-propanoate <=> N-Formimino-L-glutamate. 4-Imidazolone-5-propanoate + H2O <=> N-Formimino-L-glutamate (R02288, EC 3.5.2.7). Catalysed by imidazolonepropionase: hutI (PSDVSF_30560).
4. N-Formimino-L-glutamate <=> N-Formyl-L-glutamate. Reaction R02286. No gene is listed for this step.
5. N-Formyl-L-glutamate <=> L-Glutamate. Reaction R00525. No gene is listed for this step.
  Alternative to steps 4-5: N-Formimino-L-glutamate <=> L-Glutamate. N-Formimino-L-glutamate + H2O <=> L-Glutamate + Formamide (R02285, EC 3.5.3.8). Catalysed by formiminoglutamase: PSDVSF_30550.

## Isoleucine biosynthesis, pyruvate => 2-oxobutanoate (module M00535, partly present)
1. Pyruvate <=> (R)-2-Methylmalate. Reaction R07399. No gene is listed for this step.
2. (R)-2-Methylmalate <=> 2-Methylmaleate. (R)-2-Methylmalate <=> 2-Methylmaleate + H2O (R03896, EC 4.2.1.35). Catalysed by 3-isopropylmalate/(R)-2-methylmalate dehydratase large subunit: leuC; 3-isopropylmalate/(R)-2-methylmalate dehydratase small subunit: leuD.
3. 2-Methylmaleate <=> D-erythro-3-Methylmalate. 2-Methylmaleate + H2O <=> D-erythro-3-Methylmalate (R03898, EC 4.2.1.35). Catalysed by 3-isopropylmalate/(R)-2-methylmalate dehydratase large subunit: leuC; 3-isopropylmalate/(R)-2-methylmalate dehydratase small subunit: leuD.
4. D-erythro-3-Methylmalate <=> 2-Oxobutanoate. 2-Oxobutanoate + CO2 + NADH + H+ <=> D-erythro-3-Methylmalate + NAD+ (R00994, EC 1.1.1.85). Catalysed by 3-isopropylmalate dehydrogenase: leuB.

## Thiamine salvage pathway, HMP/HET => TMP (module M00899, partly present)
1. 5-(2-Hydroxyethyl)-4-methylthiazole <=> 4-Methyl-5-(2-phosphooxyethyl)thiazole. Reaction R04448. No gene is listed for this step.
2. New starting compound: 4-Amino-5-hydroxymethyl-2-methylpyrimidine <=> 4-Amino-2-methyl-5-(phosphooxymethyl)pyrimidine. ATP + 4-Amino-5-hydroxymethyl-2-methylpyrimidine <=> ADP + 4-Amino-2-methyl-5-(phosphooxymethyl)pyrimidine (R03471, EC 2.7.1.49). Catalysed by hydroxymethylpyrimidine/phosphomethylpyrimidine kinase: PSDVSF_01890.
3. 4-Amino-2-methyl-5-(phosphooxymethyl)pyrimidine <=> 4-Amino-5-hydroxymethyl-2-methylpyrimidine diphosphate. Reaction R04509 (PSDVSF_01890), as in step 7 of module M00127.
4. 4-Amino-5-hydroxymethyl-2-methylpyrimidine diphosphate + 4-Methyl-5-(2-phosphooxyethyl)thiazole <=> Thiamin monophosphate. 4-Amino-5-hydroxymethyl-2-methylpyrimidine diphosphate + 4-Methyl-5-(2-phosphooxyethyl)thiazole <=> Diphosphate + Thiamin monophosphate (R03223, EC 2.5.1.3). Catalysed by thiamine-phosphate pyrophosphorylase: thiE-1.

## GDP-DDmanHep biosynthesis, sedoheptulose-7P => GDP-DDmanHep (module M01028, partly present)
1. Sedoheptulose 7-phosphate <=> D-glycero-alpha-D-manno-Heptose 7-phosphate (R09769, EC 5.3.1.28). Catalysed by D-sedoheptulose 7-phosphate isomerase: gmhA.
2. D-glycero-alpha-D-manno-Heptose 7-phosphate <=> D-glycero-alpha-D-manno-Heptose 1,7-bisphosphate. Reaction R09770. No gene is listed for this step.
3. D-glycero-alpha-D-manno-Heptose 1,7-bisphosphate <=> D-glycero-alpha-D-manno-Heptose 1-phosphate. D-glycero-alpha-D-manno-Heptose 1,7-bisphosphate + H2O <=> D-glycero-alpha-D-manno-Heptose 1-phosphate + Orthophosphate (R09771, EC 3.1.3.83). Catalysed by D-glycero-D-manno-heptose 1,7-bisphosphate phosphatase: PSDVSF_34590.
4. D-glycero-alpha-D-manno-Heptose 1-phosphate <=> GDP-D-glycero-alpha-D-manno-heptose. D-glycero-alpha-D-manno-Heptose 1-phosphate + GTP <=> GDP-D-glycero-alpha-D-manno-heptose + Diphosphate (R09772, EC 2.7.7.71). Catalysed by D-glycero-alpha-D-manno-heptose 1-phosphate guanylyltransferase: hddC (PSDVSF_07450).

## UDP-ManNAc3NAcA biosynthesis, UDP-GlcNAc => UDP-ManNAc3NAcA (module M01035, partly present)
1. UDP-N-acetyl-alpha-D-glucosamine <=> UDP-N-acetyl-2-amino-2-deoxy-D-glucuronate. UDP-N-acetyl-alpha-D-glucosamine + 2 NAD+ + H2O <=> UDP-N-acetyl-2-amino-2-deoxy-D-glucuronate + 2 NADH + 2 H+ (R00421, EC 1.1.1.136). Catalysed by UDP-N-acetyl-D-glucosamine/UDP-N-acetyl-D-galactosamine dehydrogenase: PSDVSF_17510.
2. UDP-N-acetyl-2-amino-2-deoxy-D-glucuronate <=> UDP-2-acetamido-2-deoxy-alpha-D-ribo-hex-3-uluronate. Reaction R10140. No gene is listed for this step.
3. UDP-2-acetamido-2-deoxy-alpha-D-ribo-hex-3-uluronate <=> UDP-2-acetamido-3-amino-2,3-dideoxy-alpha-D-glucuronate. UDP-2-acetamido-2-deoxy-alpha-D-ribo-hex-3-uluronate + L-Glutamate <=> UDP-2-acetamido-3-amino-2,3-dideoxy-alpha-D-glucuronate + 2-Oxoglutarate (R10141, EC 2.6.1.98). Catalysed by UDP-2-acetamido-2-deoxy-ribo-hexuluronate aminotransferase: PSDVSF_27440.
4. UDP-2-acetamido-3-amino-2,3-dideoxy-alpha-D-glucuronate <=> UDP-2,3-diacetamido-2,3-dideoxy-alpha-D-glucuronate. Reaction R10100. No gene is listed for this step.
5. UDP-2,3-diacetamido-2,3-dideoxy-alpha-D-glucuronate <=> UDP-2,3-diacetamido-2,3-dideoxy-alpha-D-mannuronate (R09600, EC 5.1.3.23). Catalysed by UDP-GlcNAc3NAcA epimerase: PSDVSF_24170.

## Methionine degradation (module M00035, partly present)
1. L-Methionine <=> S-Adenosyl-L-methionine. Orthophosphate + Diphosphate + S-Adenosyl-L-methionine <=> ATP + L-Methionine + H2O (R00177, EC 2.5.1.6). Catalysed by S-adenosylmethionine synthetase: metK (PSDVSF_32910).
2. S-Adenosyl-L-methionine <=> S-Adenosyl-L-homocysteine. Reaction R04858. No gene is listed for this step.
3. S-Adenosyl-L-homocysteine <=> L-Homocysteine. S-Adenosyl-L-homocysteine + H2O <=> Adenosine + L-Homocysteine (R00192, EC 3.13.2.1). Catalysed by adenosylhomocysteinase: ahcY (PSDVSF_14610).
4. L-Serine + L-Homocysteine <=> L-Cystathionine. Reaction R01290. No gene is listed for this step.

## UDP-Glc biosynthesis, Glc => UDP-Glc (module M00549, partly present)
1. alpha-D-Glucose <=> alpha-D-Glucose 6-phosphate. Reaction R01786 or R02189. No gene is listed for this step.
2. alpha-D-Glucose 6-phosphate <=> D-Glucose 1-phosphate. D-Glucose 1-phosphate <=> alpha-D-Glucose 6-phosphate (R00959, EC 5.4.2.2). Catalysed by phosphomannomutase / phosphoglucomutase: PSDVSF_12780.
3. D-Glucose 1-phosphate <=> UDP-glucose. UTP + D-Glucose 1-phosphate <=> Diphosphate + UDP-glucose (R00289, EC 2.7.7.9). Catalysed by UTP--glucose-1-phosphate uridylyltransferase: galU (PSDVSF_09130), PSDVSF_23620.

## Guanine ribonucleotide degradation, GMP => Urate (module M00959, partly present)
1. GMP <=> Guanosine. GMP + H2O <=> Guanosine + Orthophosphate (R01227, EC 3.1.3.5). Catalysed by 5'/3'-nucleotidase: surE.
2. Guanosine <=> Guanine. Guanosine + Orthophosphate <=> Guanine + alpha-D-Ribose 1-phosphate (R02147, EC 2.4.2.1). Catalysed by purine-nucleoside phosphorylase: deoD; purine-nucleoside/S-methyl-5'-thioadenosine phosphorylase / adenosine deaminase: PSDVSF_19360; purine/pyrimidine-nucleoside phosphorylase: PSDVSF_28430.
3. Guanine <=> Xanthine. Reaction R01676. No gene is listed for this step.
4. Xanthine <=> Urate. Reaction R02103 or R02107. No gene is listed for this step.

## Further reactions
  2-Hydroxymuconate <=> gamma-Oxalocrotonate (R03966, EC 5.3.2.6). Catalysed by 4-oxalocrotonate tautomerase: PSDVSF_17790, PSDVSF_19500.
  2-Hydroxy-5-methyl-cis,cis-muconate <=> 2-Oxo-5-methyl-cis-muconate (R05389, EC 5.3.2.6). Catalysed by 4-oxalocrotonate tautomerase: PSDVSF_17790, PSDVSF_19500.
  2-Oxoglutarate + Acetyl-CoA <=> (R)-2-Hydroxybutane-1,2,4-tricarboxylate. Acetyl-CoA + H2O + 2-Oxoglutarate <=> (R)-2-Hydroxybutane-1,2,4-tricarboxylate + CoA (R00271, EC 2.3.3.14). Catalysed by homocitrate synthase NifV: PSDVSF_12630.
  2-Oxoglutarate <=> L-Glutamate. L-Glutamate + NADP+ + H2O <=> 2-Oxoglutarate + Ammonia + NADPH + H+ (R00248, EC 1.4.1.13). Catalysed by glutamate synthase (NADPH) large chain: PSDVSF_07600; glutamate synthase (NADPH) small chain: PSDVSF_24960.
  7,8-Dihydroneopterin 3'-triphosphate <=> 7,8-Dihydroneopterin. 7,8-Dihydroneopterin 3'-triphosphate + 3 H2O <=> 7,8-Dihydroneopterin + 3 Orthophosphate (R04620, EC 3.1.3.1). Catalysed by alkaline phosphatase: PSDVSF_15360.
  6-(Hydroxymethyl)-7,8-dihydropterin <=> 6-Hydroxymethyl-7,8-dihydropterin diphosphate. ATP + 6-(Hydroxymethyl)-7,8-dihydropterin <=> AMP + 6-Hydroxymethyl-7,8-dihydropterin diphosphate (R03503, EC 2.7.6.3). Catalysed by 2-amino-4-hydroxy-6-hydroxymethyldihydropteridine diphosphokinase: folK (PSDVSF_04160).
  6-(Hydroxymethyl)-7,8-dihydropterin <=> Dihydropteroate. 6-(Hydroxymethyl)-7,8-dihydropterin + 4-Aminobenzoate <=> Dihydropteroate + H2O (R03066, EC 2.5.1.15). Catalysed by dihydropteroate synthase: folP (PSDVSF_09170).
  6-Hydroxymethyl-7,8-dihydropterin diphosphate <=> Dihydropteroate. 6-Hydroxymethyl-7,8-dihydropterin diphosphate + 4-Aminobenzoate <=> Diphosphate + Dihydropteroate (R03067, EC 2.5.1.15). Catalysed by dihydropteroate synthase: folP.
  5'-Methylthioadenosine <=> S-Methyl-5-thio-D-ribose 1-phosphate. 5'-Methylthioadenosine + Orthophosphate <=> Adenine + S-Methyl-5-thio-D-ribose 1-phosphate (R01402, EC 2.4.2.28). Catalysed by 5'-methylthioadenosine phosphorylase: PSDVSF_04710; purine-nucleoside/S-methyl-5'-thioadenosine phosphorylase / adenosine deaminase: PSDVSF_19360.
  S-Methyl-5-thio-D-ribose 1-phosphate <=> S-Methyl-5-thio-D-ribulose 1-phosphate (R04420, EC 5.3.1.23). Catalysed by methylthioribose-1-phosphate isomerase: mtnA (PSDVSF_00660).
  trans-Anhydromevalonate 5-phosphate <=> Isopentenyl phosphate. trans-Anhydromevalonate 5-phosphate <=> Isopentenyl phosphate + CO2 (R12895, EC 4.1.1.126). Catalysed by flavin prenyltransferase: ubiX (PSDVSF_09390).
  5-Aminopentanoate <=> 5-Oxopentanoate. 5-Aminopentanoate + 2-Oxoglutarate <=> 5-Oxopentanoate + L-Glutamate (R02274, EC 2.6.1.48). Catalysed by 4-aminobutyrate aminotransferase / (S)-3-amino-2-methylpropionate transaminase / 5-aminovalerate transaminase: gabT.
  5-Oxopentanoate <=> Glutarate. 5-Oxopentanoate + NAD+ + H2O <=> Glutarate + NADH + H+ (R02401, EC 1.2.1.20). Catalysed by succinate-semialdehyde dehydrogenase / glutarate-semialdehyde dehydrogenase: PSDVSF_13040.
  L-Lysine <=> D-Lysine (R00460, EC 5.1.1.10). Catalysed by amino-acid racemase: PSDVSF_10870.
  L-2-Aminoadipate <=> 2-Oxoadipate. L-2-Aminoadipate + 2-Oxoglutarate <=> 2-Oxoadipate + L-Glutamate (R01939, EC 2.6.1.39). Catalysed by 2-aminoadipate transaminase: PSDVSF_08220.
  Hydroxypyruvate <=> D-Glycerate. D-Glycerate + NAD+ <=> Hydroxypyruvate + NADH + H+ (R01388, EC 1.1.1.26). Catalysed by glyoxylate reductase: PSDVSF_10240.
  D-Glycerate <=> 2-Phospho-D-glycerate. D-Glycerate + ATP <=> 2-Phospho-D-glycerate + ADP (R08572, EC 2.7.1.165). Catalysed by glycerate 2-kinase: PSDVSF_10250.
  alpha-D-Glucose 6-phosphate <=> beta-D-Glucose 6-phosphate (R02739, EC 5.3.1.9). Catalysed by glucose-6-phosphate isomerase: pgi.
  L-Glutamate <=> L-Glutamyl-tRNA(Glu). tRNA(Glu) + L-Glutamate + ATP <=> L-Glutamyl-tRNA(Glu) + Diphosphate + AMP (R05578, EC 6.1.1.17). Catalysed by glutamyl-tRNA synthetase: gltX (PSDVSF_29320).
  Glycolate + Oxygen <=> Glyoxylate + Hydrogen peroxide (R00475, EC 1.1.3.15). Catalysed by glycolate dehydrogenase FAD-linked subunit: glcD (PSDVSF_10430), PSDVSF_17630; glycolate dehydrogenase iron-sulfur subunit: PSDVSF_10440.
  Glyoxylate + L-Glutamate <=> 2-Oxoglutarate + Glycine. Glycine + 2-Oxoglutarate <=> Glyoxylate + L-Glutamate (R00372, EC 2.6.1.-). Catalysed by 2-aminoadipate transaminase: PSDVSF_08220.
  Glyoxylate <=> Glycine. L-Alanine + Glyoxylate <=> Pyruvate + Glycine (R00369, EC 2.6.1.-). Catalysed by 2-aminoadipate transaminase: PSDVSF_08220.
  Uridine <=> alpha-D-Ribose 1-phosphate. Uridine + Orthophosphate <=> Uracil + alpha-D-Ribose 1-phosphate (R01876, EC 2.4.2.2). Catalysed by purine/pyrimidine-nucleoside phosphorylase: PSDVSF_28430.
  Demethylmenaquinol <=> Menaquinol. Demethylmenaquinol + S-Adenosyl-L-methionine <=> Menaquinol + S-Adenosyl-L-homocysteine (R09736, EC 2.1.1.163). Catalysed by demethylmenaquinone methyltransferase / 2-methoxy-6-polyprenyl-1,4-benzoquinol methylase: ubiE (PSDVSF_17530).
  4-Hydroxybenzoate + all-trans-Polyprenyl diphosphate <=> 4-Hydroxy-3-polyprenylbenzoate. all-trans-Polyprenyl diphosphate + 4-Hydroxybenzoate <=> 4-Hydroxy-3-polyprenylbenzoate + Diphosphate (R05000, EC 2.5.1.39). Catalysed by 4-hydroxybenzoate polyprenyltransferase: PSDVSF_20110.
  4-Hydroxy-3-polyprenylbenzoate <=> 2-Polyprenylphenol. 2-Polyprenylphenol + CO2 <=> 4-Hydroxy-3-polyprenylbenzoate (R04985, EC 4.1.1.98). Catalysed by 4-hydroxy-3-polyprenylbenzoate decarboxylase: PSDVSF_09360; flavin prenyltransferase: ubiX.
  2-Methoxy-6-all-trans-polyprenyl-1,4-benzoquinol <=> 5-Methoxy-2-methyl-3-(all-trans-polyprenyl)benzene-1,4-diol. S-Adenosyl-L-methionine + 2-Methoxy-6-all-trans-polyprenyl-1,4-benzoquinol <=> S-Adenosyl-L-homocysteine + 5-Methoxy-2-methyl-3-(all-trans-polyprenyl)benzene-1,4-diol (R09737, EC 2.1.1.201). Catalysed by demethylmenaquinone methyltransferase / 2-methoxy-6-polyprenyl-1,4-benzoquinol methylase: ubiE.
  D-Xylulose <=> D-Xylulose 5-phosphate. ATP + D-Xylulose <=> ADP + D-Xylulose 5-phosphate (R01639, EC 2.7.1.17). Catalysed by xylulokinase: xylB (PSDVSF_29740).
  Phenylacetic acid <=> Phenylacetyl-CoA. ATP + Phenylacetic acid + CoA <=> AMP + Diphosphate + Phenylacetyl-CoA (R02539, EC 6.2.1.30). Catalysed by phenylacetate-CoA ligase: paaK-2 (PSDVSF_02320), paaK-1 (PSDVSF_32690).
  L-Leucine <=> 4-Methyl-2-oxopentanoate. L-Leucine + 2-Oxoglutarate <=> 4-Methyl-2-oxopentanoate + L-Glutamate (R01090, EC 2.6.1.42). Catalysed by branched-chain amino acid aminotransferase: ilvE, PSDVSF_06910.
  4-Methyl-2-oxopentanoate + Thiamin diphosphate <=> 3-Methyl-1-hydroxybutyl-ThPP + CO2 (R07601, EC 1.2.4.4). Catalysed by 2-oxoisovalerate dehydrogenase E1 component: PSDVSF_24410.
  3-Methyl-1-hydroxybutyl-ThPP + Enzyme N6-(lipoyl)lysine <=> [Dihydrolipoyllysine-residue (2-methylpropanoyl)transferase] S-(3-methylbutanoyl)dihydrolipoyllysine + Thiamin diphosphate (R07602, EC 1.2.4.4). Catalysed by 2-oxoisovalerate dehydrogenase E1 component: PSDVSF_24410.
  Oxaloacetate <=> L-Aspartate. L-Aspartate + 2-Oxoglutarate <=> Oxaloacetate + L-Glutamate (R00355, EC 2.6.1.1). Catalysed by aspartate aminotransferase: aspB; aspartate aminotransferase: PSDVSF_17240.
  CO2 <=> Formylmethanofuran. Formylmethanofuran + 2 Oxidized ferredoxin + H2O <=> Methanofuran + 2 Reduced ferredoxin + CO2 + 2 H+ (R03015, EC 1.2.7.12). Catalysed by formylmethanofuran dehydrogenase subunit E: PSDVSF_26850, PSDVSF_30650.
  Coenzyme M 7-mercaptoheptanoylthreonine-phosphate heterodisulfide <=> Coenzyme B + Coenzyme M. Coenzyme B + Coenzyme M + 2 Oxidized ferredoxin <=> Coenzyme M 7-mercaptoheptanoylthreonine-phosphate heterodisulfide + 2 Reduced ferredoxin + 2 H+ (R11931, EC 1.8.7.3). Catalysed by heterodisulfide reductase subunit A2: hdrA (PSDVSF_30220); heterodisulfide reductase subunit B2: hdrB (PSDVSF_30230); heterodisulfide reductase subunit C2: hdrC (PSDVSF_30240).
  Coenzyme M 7-mercaptoheptanoylthreonine-phosphate heterodisulfide <=> Coenzyme B + Coenzyme M. Coenzyme B + Coenzyme M + 2 Coenzyme F420 + 2 Reduced ferredoxin + 2 H+ <=> Coenzyme M 7-mercaptoheptanoylthreonine-phosphate heterodisulfide + 2 Reduced coenzyme F420 + 2 Oxidized ferredoxin (R11928, EC 1.8.98.4). Catalysed by heterodisulfide reductase subunit A2: hdrA; heterodisulfide reductase subunit B2: hdrB; heterodisulfide reductase subunit C2: hdrC.
  Coenzyme M 7-mercaptoheptanoylthreonine-phosphate heterodisulfide <=> Coenzyme B + Coenzyme M. Coenzyme B + Coenzyme M + 2 Reduced ferredoxin + 2 H+ <=> Coenzyme M 7-mercaptoheptanoylthreonine-phosphate heterodisulfide + 2 Oxidized ferredoxin + 2 Hydrogen (R11943, EC 1.8.98.5). Catalysed by heterodisulfide reductase subunit A2: hdrA; heterodisulfide reductase subunit B2: hdrB; heterodisulfide reductase subunit C2: hdrC; F420-non-reducing hydrogenase iron-sulfur subunit: PSDVSF_30210.
  Coenzyme M 7-mercaptoheptanoylthreonine-phosphate heterodisulfide <=> Coenzyme B + Coenzyme M. Coenzyme B + Coenzyme M + 2 Reduced ferredoxin + 2 CO2 + 2 H+ <=> Coenzyme M 7-mercaptoheptanoylthreonine-phosphate heterodisulfide + 2 Oxidized ferredoxin + 2 Formate (R11944, EC 1.8.98.6). Catalysed by heterodisulfide reductase subunit A2: hdrA; heterodisulfide reductase subunit B2: hdrB; heterodisulfide reductase subunit C2: hdrC; F420-non-reducing hydrogenase iron-sulfur subunit: PSDVSF_30210.
  Anthraniloyl-CoA <=> 2-Methylquinolin-4-ol. Anthraniloyl-CoA + 2 Malonyl-CoA <=> 2-Methylquinolin-4-ol + 3 CO2 + 3 CoA (R12049, EC 2.3.1.-). Catalysed by acyl carrier protein: acpP_1 (PSDVSF_16070), acpP_2 (PSDVSF_16790), PSDVSF_16920.
  Indoleglycerol phosphate <=> Indole. Indoleglycerol phosphate <=> Indole + D-Glyceraldehyde 3-phosphate (R02340, EC 4.2.1.20). Catalysed by tryptophan synthase alpha chain: trpA; tryptophan synthase beta chain: trpB-2; tryptophan synthase beta chain: trpB.
  D-4'-Phosphopantothenate <=> (R)-4'-Phosphopantothenoyl-L-cysteine. CTP + D-4'-Phosphopantothenate + L-Cysteine <=> CMP + Diphosphate + (R)-4'-Phosphopantothenoyl-L-cysteine (R04231, EC 6.3.2.5). Catalysed by phosphopantothenoylcysteine decarboxylase / phosphopantothenate---cysteine ligase: coaBC (PSDVSF_22680).
  (R)-4'-Phosphopantothenoyl-L-cysteine <=> Pantetheine 4'-phosphate. (R)-4'-Phosphopantothenoyl-L-cysteine <=> Pantetheine 4'-phosphate + CO2 (R03269, EC 4.1.1.36). Catalysed by phosphopantothenoylcysteine decarboxylase / phosphopantothenate---cysteine ligase: coaBC.
  Pantetheine 4'-phosphate <=> Dephospho-CoA. ATP + Pantetheine 4'-phosphate <=> Diphosphate + Dephospho-CoA (R03035, EC 2.7.7.3). Catalysed by pantetheine-phosphate adenylyltransferase: coaD (PSDVSF_02420).
  Nitrogen <=> Ammonia. 16 ATP + Nitrogen + 8 Reduced ferredoxin + 8 H+ + 16 H2O <=> 16 Orthophosphate + 16 ADP + 8 Oxidized ferredoxin + 2 Ammonia + Hydrogen (R05185, EC 1.18.6.1). Catalysed by nitrogenase molybdenum-iron protein alpha chain: nifD (PSDVSF_12590); nitrogenase iron protein NifH: nifH (PSDVSF_12620); nitrogenase molybdenum-iron protein beta chain: nifK (PSDVSF_12580).
  Hydroxylamine <=> Nitrite. Hydroxylamine + H2O + 4 Ferricytochrome c <=> Nitrite + 4 Ferrocytochrome c + 5 H+ (R10164, EC 1.7.2.6). Catalysed by hydroxylamine dehydrogenase: PSDVSF_14970.
  Acetate <=> Acetyl-CoA. ATP + Acetate + CoA <=> AMP + Diphosphate + Acetyl-CoA (R00235, EC 6.2.1.1). Catalysed by acetyl-CoA synthetase: acsA (PSDVSF_19130), acs (PSDVSF_25510), PSDVSF_26940.
  CO2 <=> CO. CO + H2O + 2 Oxidized ferredoxin <=> CO2 + 2 Reduced ferredoxin + 2 H+ (R07157, EC 1.2.7.4). Catalysed by anaerobic carbon-monoxide dehydrogenase iron sulfur subunit: PSDVSF_04420; anaerobic carbon-monoxide dehydrogenase catalytic subunit: cooS (PSDVSF_24750).
  CO2 <=> Formate. Formate + NADP+ <=> CO2 + NADPH + H+ (R00134, EC 1.17.1.10). Catalysed by formate dehydrogenase (NADP+) beta subunit: PSDVSF_06760.
  CO2 <=> Formate. CO2 + Hydrogen <=> Formate (R12754, EC 1.17.98.5, 1.17.98.-). Catalysed by iron hydrogenase HydA2: hydA_1 (PSDVSF_13980).
  5,10-Methylenetetrahydrofolate <=> 5-Methyltetrahydrofolate. 5-Methyltetrahydrofolate + NAD+ <=> 5,10-Methylenetetrahydrofolate + NADH + H+ (R07168, EC 1.5.1.54). Catalysed by methylenetetrahydrofolate reductase (NADH): metF_1 (PSDVSF_06930), metF_2 (PSDVSF_30760).
  O-Phospho-4-hydroxy-L-threonine <=> 2-Amino-3-oxo-4-phosphonooxybutyrate. O-Phospho-4-hydroxy-L-threonine + NAD+ <=> 2-Amino-3-oxo-4-phosphonooxybutyrate + NADH + H+ (R05681, EC 1.1.1.262). Catalysed by 4-hydroxythreonine-4-phosphate dehydrogenase: PSDVSF_34580.
  2-Amino-3-oxo-4-phosphonooxybutyrate <=> 3-Amino-2-oxopropyl phosphate. 2-Amino-3-oxo-4-phosphonooxybutyrate <=> 3-Amino-2-oxopropyl phosphate + CO2 (R07406, EC 1.1.1.262). Catalysed by 4-hydroxythreonine-4-phosphate dehydrogenase: PSDVSF_34580.
  3-Amino-2-oxopropyl phosphate <=> Pyridoxine phosphate. 3-Amino-2-oxopropyl phosphate + 1-Deoxy-D-xylulose 5-phosphate <=> Pyridoxine phosphate + Orthophosphate + 2 H2O (R05838, EC 2.6.99.2). Catalysed by pyridoxine 5-phosphate synthase: pdxJ (PSDVSF_02930).
  Cadaverine <=> 5-Aminopentanal. Cadaverine + 2-Oxoglutarate <=> 5-Aminopentanal + L-Glutamate (R12214, EC 2.6.1.82). Catalysed by putrescine aminotransferase: patA_2 (PSDVSF_30000).
  Thiamin monophosphate <=> Thiamine. Thiamin monophosphate + H2O <=> Thiamine + Orthophosphate (R02135, EC 3.1.3.1, 3.1.3.100). Catalysed by alkaline phosphatase: PSDVSF_15360; ribosome biogenesis GTPase / thiamine phosphate phosphatase: rsgA (PSDVSF_26120).
  UDP-2,4-diacetamido-2,4,6-trideoxy-beta-L-idose <=> UDP-2,4-diacetamido-2,4,6-trideoxy-beta-L-gulose (R12563, EC 5.1.3.-). Catalysed by UDP-2,4-diacetamido-2,4,6-trideoxy-beta-L-idose 2-epimerase: neuC (PSDVSF_07850).
  5,6-Dihydrouracil <=> 3-Ureidopropionate. 5,6-Dihydrouracil + H2O <=> 3-Ureidopropionate (R02269, EC 3.5.2.2). Catalysed by dihydropyrimidinase: dht (PSDVSF_28220).
  (R)-5,6-Dihydrothymine <=> (R)-3-Ureidoisobutyrate. (R)-5,6-Dihydrothymine + H2O <=> (R)-3-Ureidoisobutyrate (R03055, EC 3.5.2.2). Catalysed by dihydropyrimidinase: dht.
  8-Amino-7-oxononanoate <=> 7,8-Diaminononanoate. S-Adenosyl-L-methionine + 8-Amino-7-oxononanoate <=> S-Adenosyl-4-methylthio-2-oxobutanoate + 7,8-Diaminononanoate (R03231, EC 2.6.1.62). Catalysed by adenosylmethionine---8-amino-7-oxononanoate aminotransferase: PSDVSF_10090.
  Dethiobiotin <=> Biotin. Dethiobiotin + Sulfur donor + 2 S-Adenosyl-L-methionine + 2 e- + 2 H+ <=> Biotin + 2 L-Methionine + 2 5'-Deoxyadenosine (R01078, EC 2.8.1.6). Catalysed by biotin synthase: hydE_1 (PSDVSF_13910), bioB (PSDVSF_17680), hydE_2 (PSDVSF_31380).
  7,8-Dihydroneopterin 3'-triphosphate <=> 6-Pyruvoyltetrahydropterin. 7,8-Dihydroneopterin 3'-triphosphate <=> 6-Pyruvoyltetrahydropterin + Triphosphate (R04286, EC 4.2.3.12). Catalysed by 6-pyruvoyltetrahydropterin/6-carboxytetrahydropterin synthase: PSDVSF_26420.
  N-Acetyl-D-mannosamine 6-phosphate <=> N-Acetylneuraminate 9-phosphate. N-Acetylneuraminate 9-phosphate + Orthophosphate <=> N-Acetyl-D-mannosamine 6-phosphate + Phosphoenolpyruvate + H2O (R04435, EC 2.5.1.56, 2.5.1.57). Catalysed by sialic acid synthase: PSDVSF_27550.
  (5-Formylfuran-3-yl)methyl phosphate <=> [5-(Aminomethyl)furan-3-yl]methyl phosphate. (5-Formylfuran-3-yl)methyl phosphate + L-Alanine <=> [5-(Aminomethyl)furan-3-yl]methyl phosphate + Pyruvate (R11038, EC 2.6.1.108). Catalysed by (5-formylfuran-3-yl)methyl phosphate transaminase: PSDVSF_11680.
  Ammonia <=> L-Glutamine. ATP + L-Glutamate + Ammonia <=> ADP + Orthophosphate + L-Glutamine (R00253, EC 6.3.1.2). Catalysed by glutamine synthetase: glnA (PSDVSF_23370), glnN (PSDVSF_28380).
  D-Glyceraldehyde <=> D-Glycerate. D-Glyceraldehyde + H2O + Oxidized ferredoxin <=> D-Glycerate + H+ + Reduced ferredoxin (R08571, EC 1.2.7.5). Catalysed by aldehyde:ferredoxin oxidoreductase: aor (PSDVSF_06780), PSDVSF_10650.
  O-Phospho-L-homoserine <=> L-Threonine. O-Phospho-L-homoserine + H2O <=> L-Threonine + Orthophosphate (R01466, EC 4.2.3.1). Catalysed by threonine synthase: thrC (PSDVSF_09540), PSDVSF_11590, PSDVSF_28170.
  Pantothenate <=> D-4'-Phosphopantothenate. ATP + Pantothenate <=> ADP + D-4'-Phosphopantothenate (R03018, EC 2.7.1.33). Catalysed by type III pantothenate kinase: coaX (PSDVSF_24630).
  GTP <=> (8S)-3',8-Cyclo-7,8-dihydroguanosine 5'-triphosphate. GTP + S-Adenosyl-L-methionine + Reduced acceptor <=> (8S)-3',8-Cyclo-7,8-dihydroguanosine 5'-triphosphate + 5'-Deoxyadenosine + L-Methionine + Acceptor (R09394, EC 4.1.99.22). Catalysed by GTP 3',8-cyclase: moaA (PSDVSF_29460).
  (8S)-3',8-Cyclo-7,8-dihydroguanosine 5'-triphosphate <=> Precursor Z. (8S)-3',8-Cyclo-7,8-dihydroguanosine 5'-triphosphate + H2O <=> Precursor Z + Diphosphate (R11372, EC 4.6.1.17). Catalysed by cyclic pyranopterin monophosphate synthase: PSDVSF_06350.
  Adenylated molybdopterin <=> Molybdoenzyme molybdenum cofactor. Adenylated molybdopterin + Molybdate <=> Molybdoenzyme molybdenum cofactor + AMP + H2O (R09735, EC 2.10.1.1). Catalysed by molybdopterin molybdotransferase: moeA (PSDVSF_11420), PSDVSF_14590.
  L-Serine <=> Pyruvate. L-Serine <=> Pyruvate + Ammonia (R00220, EC 4.3.1.17). Catalysed by L-serine dehydratase: PSDVSF_01460.
  1D-myo-Inositol 3-phosphate <=> myo-Inositol. 1D-myo-Inositol 3-phosphate + H2O <=> myo-Inositol + Orthophosphate (R01187, EC 3.1.3.25). Catalysed by myo-inositol-1(or 4)-monophosphatase: suhB (PSDVSF_03930).
  (S)-Malate <=> Pyruvate + CO2. (S)-Malate + NADP+ <=> Pyruvate + CO2 + NADPH + H+ (R00216, EC 1.1.1.40). Catalysed by malate dehydrogenase (oxaloacetate-decarboxylating)(NADP+): PSDVSF_19740.
  3'-Phosphoadenylyl sulfate <=> Sulfite. Thioredoxin + 3'-Phosphoadenylyl sulfate <=> Thioredoxin disulfide + Sulfite + Adenosine 3',5'-bisphosphate (R02021, EC 1.8.4.8). Catalysed by phosphoadenosine phosphosulfate reductase: PSDVSF_16490.
  1-Acyl-sn-glycerol 3-phosphate <=> Phosphatidate. Phosphatidate + CoA <=> 1-Acyl-sn-glycerol 3-phosphate + Acyl-CoA (R02241, EC 2.3.1.51). Catalysed by 1-acyl-sn-glycerol-3-phosphate acyltransferase: plsC (PSDVSF_00150).
  UDP-N-acetyl-D-galactosamine <=> UDP-N-acetyl-D-galactosaminuronic acid. UDP-N-acetyl-D-galactosamine + 2 NAD+ + H2O <=> UDP-N-acetyl-D-galactosaminuronic acid + 2 NADH + 2 H+ (R06894, EC 1.1.1.-). Catalysed by UDP-N-acetyl-D-glucosamine/UDP-N-acetyl-D-galactosamine dehydrogenase: PSDVSF_17510.
  O-Phospho-L-serine <=> L-Serine. O-Phospho-L-serine + H2O <=> L-Serine + Orthophosphate (R00582, EC 3.1.3.3). Catalysed by phosphoserine phosphatase: PSDVSF_18440.
  Prephenate <=> Phenylpyruvate. Prephenate <=> Phenylpyruvate + H2O + CO2 (R01373, EC 4.2.1.51). Catalysed by chorismate mutase / prephenate dehydratase: PSDVSF_32820.
  Phenylpyruvate <=> L-Phenylalanine. L-Phenylalanine + 2-Oxoglutarate <=> Phenylpyruvate + L-Glutamate (R00694, EC 2.6.1.1, 2.6.1.9). Catalysed by aspartate aminotransferase: aspB; histidinol-phosphate aminotransferase: hisC; aspartate aminotransferase: PSDVSF_17240.
  L-Ornithine <=> D-Ornithine (R00672, EC 5.1.1.10, 5.1.1.12). Catalysed by ornithine racemase: PSDVSF_01550; amino-acid racemase: PSDVSF_10870.
  L-Arogenate <=> L-Phenylalanine. L-Arogenate <=> L-Phenylalanine + H2O + CO2 (R00691, EC 4.2.1.51). Catalysed by chorismate mutase / prephenate dehydratase: PSDVSF_32820.
